Cell wall biosynthesis in Bacillus cereus BAG2X1 1
Subsystem of AGORA2 Bacillus cereus BAG2X1 1, a genome-scale metabolic model of Bacillus cereus BAG2X1 1, version 2.01. It holds 80 reactions and 67 genes.

- dTDP-4-amino-4,6-dideoxy-D-galactose <=> dTDP-3-oxo-4,6-dideoxy-D-glucose + Ammonium in the cytosol. dTDP-4-amino-4,6-dideoxy-D-glucose ammonia-lyase(dTDP-3-oxo-4,6-dideoxy-D-glucose-forming), encoded by WP_000960334.1 or ICU_RS23955 or ICU_RS19510 or WP_001225453.1.
- CMP + 2 H+ + Plasmenylethanolamine <=> 1-Alkenyl-2-acylglycerol + CDP-ethanolamine(1-) in the cytosol. R07384, encoded by WP_000893063.1 or ICU_RS07460.
- H2O + Plasmenylethanolamine <=> 1-Alkenyl-2-acylglycerol + O-phosphonatoethanaminium(1-) in the cytosol. Plasmenylethanolamine ethanolamine phosphohydrolase, encoded by WP_000823154.1 or WP_000731032.1.
- N-Acetyl-beta-D-mannosaminyl-1,4-N-acetyl-D- glucosaminyldiphosphoundecaprenol + 45 CDPglycerol <=> 45 CMP + 45 H+ + Prenol-45n teichoic acid in the cytosol. CDP-glycerol polyglycerophosphate glycerophosphotransferase, no gene assigned.
- 45 D-alanine + 45 ATP + Prenol-45n teichoic acid => 45 AMP + 45 H2O + 45 Diphosphate + Prenol-45n teichoic acid-alanine substituted in the cytosol. D-alanine-polyphosphoribitol ligase, encoded by ICU_RS17380 and (ICU_RS17395 or ICU_RS11745) and (WP_000807310.1 or ICU_RS17390) and ICU_RS17385.
- Peptidoglycan polymer (n-1 subunits) + Prenol-45n teichoic acid-alanine substituted <=> glycerol teichoic acid (n=45), linked, D-ala substituted + Undecaprenyl phosphate in the cytosol. Teichoic acid D-alanine substituted export, no gene assigned.
- UDP-N-acetyl-alpha-D-glucosamine(2-) + Undecaprenyl phosphate => UMP + Undecaprenyl diphospho N-acetyl-glucosamine in the cytosol. UDP-N-acetylglucosamine:undecaprenylphosphate N-acetylglucosamine -1-phosphate transferase (EC 2.7.8.33), encoded by ICU_RS01535.
- H2O + 30 UDP-N-acetyl-D-galactosamine(2-) + 30 UDPglucose <=> minor teichoic acid (acetylgalactosamine glucose phosphate, n=30) + 30 UDP + 30 UMP in the cytosol. Minor teichoic acid synthesis (n=30), no gene assigned.
- 45 UDP-N-acetyl-D-galactosamine(2-) + 45 UDP-D-glucuronate <=> 45 H+ + teichuronic acid (GlcA + GalNac, 45 repeating unit) + 45 UDP + 45 UMP in the cytosol. teichuronic acid n=45 unlinked GalNAc-GlcA repeated, encoded by unknown genes and ICU_RS01195 and unknown gene.
- UDP-N-acetylmuramoyl-L-alanyl-gamma-D-glutamyl-L-lysyl-D-alanyl-D-alanine + Undecaprenyl phosphate => Undecaprenyl-diphospho-N-acetylmuramoyl-L-alanyl-gamma-D-glutamyl-L-lysyl-D-alanyl-D-alanine + UMP in the cytosol. phospho-N-acetylmuramoyl-pentapeptide-transferase (gamma-glutamate) (EC 2.7.8.13), encoded by ICU_RS07460 or WP_000893063.1.
- Undecaprenyl-diphospho-N-acetylmuramoyl-L-alanyl-gamma-D-glutamyl-L-lysyl-D-alanyl-D-alanine + UDP-N-acetyl-alpha-D-glucosamine(2-) => H+ + Undecaprenyl-diphospho-N-acetylmuramoyl-(N-acetylglucosamine)-L-alanyl-gamma-D-glutamyl-L-lysyl-D-alanyl-D-alanine + UDP in the cytosol. UDP-N-acetylglucosamine-N-acetylmuramyl-(pentapeptide)pyrophosphoryl-undecaprenol N-acetylglucosamine transferase (EC 2.4.1.227), encoded by WP_000724786.1 or WP_001265418.1 or ICU_RS05775 or ICU_RS07475.
- ATP + Ammonium + Undecaprenyl-diphospho-N-acetylmuramoyl-(N-acetylglucosamine)-L-alanyl-gamma-D-glutamyl-L-lysyl-D-alanyl-D-alanine => ADP + H+ + phosphate + Undecaprenyl-diphospho-N-acetylmuramoyl-(N-acetylglucosamine)-L-alanyl-D-isoglutaminyl-L-lysyl-D-alanyl-D-alanine in the cytosol. glutamine synthetase (uaaGgla) (EC 6.3.1.2), encoded by ICU_RS08465.
- Undecaprenyl phosphate + UDP-N-acetylmuramoyl-L-alanyl-D-glutamyl-meso-2,6-diaminopimeloyl-D-alanyl-D-alanine => Undecaprenyl-diphospho-N-acetylmuramoyl-L-alanyl-D-glutamyl-meso-2,6-diaminopimeloyl-D-alanyl-D-alanine + UMP in the cytosol. phospho-N-acetylmuramoyl-pentapeptide-transferase (meso-2,6-diaminopimelate) (EC 2.7.8.13), encoded by WP_000893063.1 or ICU_RS07460.
- UDP-N-acetyl-alpha-D-glucosamine(2-) + Undecaprenyl-diphospho-N-acetylmuramoyl-L-alanyl-D-glutamyl-meso-2,6-diaminopimeloyl-D-alanyl-D-alanine => H+ + Undecaprenyl-diphospho-N-acetylmuramoyl-(N-acetylglucosamine)-L-ala-D-glu-meso-2,6-diaminopimeloyl-D-ala-D-ala + UDP in the cytosol. UDP-N-acetylglucosamine-N-acetylmuramyl-(pentapeptide)pyrophosphoryl-undecaprenol N-acetylglucosamine transferase (EC 2.4.1.227), encoded by WP_001265418.1 or WP_000724786.1 or ICU_RS07475 or ICU_RS05775.
- ATP + Ammonium + Undecaprenyl-diphospho-N-acetylmuramoyl-(N-acetylglucosamine)-L-ala-D-glu-meso-2,6-diaminopimeloyl-D-ala-D-ala => ADP + H+ + phosphate + Undecaprenyl-diphospho-N-acetylmuramoyl-(N-acetylglucosamine)-L-alanyl-D-glutaminyl-meso-2,6-diaminopimeloyl-D-alanyl-D-alanine in the cytosol. glutamine synthetase (uaagmda) (EC 6.3.1.2), encoded by ICU_RS08465.
- Peptidoglycan polymer (n-1 subunits) + H+ + Undecaprenyl-diphospho-N-acetylmuramoyl-(N-acetylglucosamine)-L-ala-D-glu-meso-2,6-diaminopimeloyl-D-ala-D-ala => Peptidoglycan polymer (n subunits) + CO2 + Undecaprenyl diphosphate in the cytosol. Peptidoglycan subunit synthesis, encoded by ICU_RS00640 or ICU_RS16495 or ICU_RS23410 or ICU_RS13615 or ICU_RS16975 or ICU_RS18740.
- H2O + Undecaprenyl diphosphate => H+ + phosphate + Undecaprenyl phosphate in the cytosol. undecaprenyl-diphosphatase (EC 3.6.1.27), encoded by ICU_RS17320 or WP_000010616.1 or ICU_RS12605 or ICU_RS22325 or ICU_RS20580 or WP_001110137.1 or WP_001279965.1 or WP_000010618.1.
- Peptidoglycan polymer (n-1 subunits) + Prenol-45n teichoic acid-glucose substituted <=> glycerol teichoic acid (n=45), linked, glucose substituted + Undecaprenyl phosphate in the cytosol. Teichoic acid glucose substituted export, no gene assigned.
- Peptidoglycan polymer (n-1 subunits) + Prenol-45n teichoic acid <=> glycerol teichoic acid (n=45), linked, unsubstituted + Undecaprenyl phosphate in the cytosol. Teichoic acid unsubstituted export, no gene assigned.
- Prenol-45n teichoic acid + 45 UDPglucose <=> 45 H+ + Prenol-45n teichoic acid-glucose substituted + 45 UDP in the cytosol. Polyglycerol-phosphate alpha-glucosyltransferase, encoded by ICU_RS24440 or ICU_RS00410.
- Ethanolamine => Acetaldehyde + Ammonium in the cytosol. Ethanolamine ammonia-lyase (EC 4.3.1.7), encoded by ICU_RS22275 or WP_000625689.1.
- Acetyl-CoA + D-Glucosamine 1-phosphate => N-Acetyl-D-glucosamine 1-phosphate + CoA + H+ in the cytosol. glucosamine-1-phosphate N-acetyltransferase (EC 2.3.1.157), encoded by 1053179.3.5262_5_4.peg.
- ATP + Ammonium + Undecaprenyl-diphospho-N-acetylmuramoyl-(N-acetylglucosamine)-L-alanyl-D-glutamyl-L-lysyl-D-alanyl-D-alanine => ADP + H+ + phosphate + Undecaprenyl-diphospho-N-acetylmuramoyl-(N-acetylglucosamine)-L-alanyl-D-glutaminyl-L-lysyl-D-alanyl-D-alanine in the cytosol. glutamine synthetase (uaaAgld) (EC 6.3.1.2), encoded by ICU_RS08465.
- Glycerol 3-phosphate + fa6coa,Iso-C16:0 CoA Isohexadecanoyl-CoA <=> 1-hexadecanoyl-sn-glycerol 3-phosphate + CoA in the cytosol. Hexadecanoyl(palmitoyl)-glycerol-3-phosphate O-acyltransferase, encoded by (WP_000587637.1 or WP_000610881.1) or (ICU_RS08880 and ICU_RS07765).
- 1,2-Diisoheptadecanoyl-sn-glycerol + UDPglucose <=> H+ + Monoglucosyl-1,2 diisoheptadecanoylglycerol + UDP in the cytosol. isoheptadecanoyl-UDP-glucosyltransferase (monoglucosyl), encoded by ICU_RS21435.
- Monoglucosyl-1,2 diisoheptadecanoylglycerol + UDPglucose <=> Diglucosyl-1,2 diisoheptadecanoylglycerol + H+ + UDP in the cytosol. isoheptadecanoyl-UDP-glucosyltransferase (diglucosyl), encoded by ICU_RS21435.
- 24 CDPglycerol + Diglucosyl-1,2 diisoheptadecanoylglycerol <=> 24 CMP + 24 H+ + Isoheptadecanoyllipoteichoic acid (n=24), linked, unsubstituted in the cytosol. isoheptadecanoyl-lipoteichoic acid synthesis (n=24), linked, unsubstituted (EC 2.7.8.12), no gene assigned.
- Isoheptadecanoyllipoteichoic acid (n=24), linked, unsubstituted + 24 UDPglucose <=> 24 H+ + Isoheptadecanoyllipoteichoic acid (n=24), linked, glucose substituted + 24 UDP in the cytosol. Isoheptadecanoyl-lipoteichoic acid synthesis n=24 linked glucose substituted, encoded by ICU_RS24440 or ICU_RS00410.
- 24 D-alanine + 24 ATP + Isoheptadecanoyllipoteichoic acid (n=24), linked, unsubstituted => 24 AMP + 24 H2O + Isoheptadecanoyllipoteichoic acid (n=24), linked, D-alanine substituted + 24 Diphosphate in the cytosol. Isoheptadecanoyl-lipoteichoic acid synthesis n=24 unlinked D-alanine substituted, encoded by ICU_RS11745 or ICU_RS17395.
- Isoheptadecanoyllipoteichoic acid (n=24), linked, unsubstituted + 24 UDP-N-acetyl-alpha-D-glucosamine(2-) <=> 24 H+ + Isoheptadecanoyllipoteichoic acid (n=24), linked, N-acetyl-D-glucosamine + 24 UDP in the cytosol. isoheptadecanoyl-lipoteichoic acid synthesis (n=24), linked, N-acetylglucosamine substituted (EC 2.7.8.-), encoded by ICU_RS01535.
- 1,2-Diisopentadecanoyl-sn-glycerol + UDPglucose <=> H+ + Monoglucosyl-1,2 diisopentadecanoylglycerol + UDP in the cytosol. isopentadecanoyl-UDP-glucosyltransferase (monoglucosyl), encoded by ICU_RS21435.
- Monoglucosyl-1,2 diisopentadecanoylglycerol + UDPglucose <=> Diglucosyl-1,2 diisopentadecanoylglycerol + H+ + UDP in the cytosol. isopentadecanoyl-UDP-glucosyltransferase (diglucosyl), encoded by ICU_RS21435.
- 1,2-Diisotetradecanoyl-sn-glycerol + UDPglucose <=> H+ + Monoglucosyl-1,2 diisotetradecanoylglycerol + UDP in the cytosol. isotetradecanoyl-UDP-glucosyltransferase (monoglucosyl), encoded by ICU_RS21435.
- Monoglucosyl-1,2 diisotetradecanoylglycerol + UDPglucose <=> Diglucosyl-1,2 diisotetradecanoylglycerol + H+ + UDP in the cytosol. isotetradecanoyl-UDP-glucosyltransferase (diglucosyl), encoded by ICU_RS21435.
- 1,2-Diisohexadecanoyl-sn-glycerol + UDPglucose <=> H+ + Monoglucosyl-1,2 diisohexadecanoylglycerol + UDP in the cytosol. isohexadecanoyl-UDP-glucosyltransferase (monoglucosyl), encoded by ICU_RS21435.
- Monoglucosyl-1,2 diisohexadecanoylglycerol + UDPglucose <=> Diglucosyl-1,2 diisohexadecanoylglycerol + H+ + UDP in the cytosol. isohexadecanoyl-UDP-glucosyltransferase (diglucosyl), encoded by ICU_RS21435.
- 1,2-Diacyl-sn-glycerol (ditetradecanoyl, n-C14:0) + UDPglucose <=> H+ + Monoglucosyl-1,2 dimyristoylglycerol + UDP in the cytosol. Myristoyl-UDP-glucosyltransferase monoglucosyl, encoded by ICU_RS21435.
- Monoglucosyl-1,2 dimyristoylglycerol + UDPglucose <=> Diglucosyl-1,2 dimyristoylglycerol + H+ + UDP in the cytosol. Myristoyl-UDP-glucosyltransferase diglucosyl, encoded by ICU_RS21435.
- D-Glucosamine 1-phosphate <=> D-Glucosamine 6-phosphate in the cytosol. phosphoglucosamine mutase (EC 5.4.2.10), encoded by 1053179.3.4612_3.peg.
- 1,2-Diacyl-sn-glycerol (dihexadecanoyl, n-C16:0) + UDPglucose <=> H+ + Monoglucosyl-1,2 dipalmitoylglycerol + UDP in the cytosol. Palmitoyl-UDP-glucosyltransferase monoglucosyl, encoded by ICU_RS21435.
- Monoglucosyl-1,2 dipalmitoylglycerol + UDPglucose <=> Diglucosyl-1,2 dipalmitoylglycerol + H+ + UDP in the cytosol. Palmitoyl-UDP-glucosyltransferase diglucosyl, encoded by ICU_RS21435.
- Glycerol 3-phosphate + Stearoyl-CoA (n-C18:0CoA) => 1-octadecanoyl-sn-glycerol 3-phosphate + CoA in the cytosol. Stearoyl-glycerol-3-phosphate O-acyltransferase, encoded by (WP_000610881.1 or WP_000587637.1) or (ICU_RS07765 and ICU_RS08880).
- 1,2-Diacyl-sn-glycerol (dioctadecanoyl, n-C18:0) + UDPglucose => H+ + Monoglucosyl-1,2 distearoylglycerol + UDP in the cytosol. Stearoyl-UDP-glucosyltransferase monoglucosyl, encoded by ICU_RS21435.
- Monoglucosyl-1,2 distearoylglycerol + UDPglucose => Diglucosyl-1,2 distearoylglycerol + H+ + UDP in the cytosol. Stearoyl-UDP-glucosyltransferase diglucosyl, encoded by ICU_RS21435.
- 24 CDPglycerol + Diglucosyl-1,2 distearoylglycerol <=> 24 CMP + 24 H+ + Stearoyllipoteichoic acid (n=24), linked, unsubstituted in the cytosol. stearoyl-lipoteichoic acid synthesis (n=24), linked, unsubstituted (EC 2.7.8.12), no gene assigned.
- Stearoyllipoteichoic acid (n=24), linked, unsubstituted + 24 UDPglucose <=> 24 H+ + Stearoyllipoteichoic acid (n=24), linked, glucose substituted + 24 UDP in the cytosol. Stearoyl-lipoteichoic acsd synthesis n=24 linked glucose substituted, encoded by ICU_RS24440 or ICU_RS00410.
- 24 D-alanine + 24 ATP + Stearoyllipoteichoic acid (n=24), linked, unsubstituted => 24 AMP + 24 H2O + 24 Diphosphate + Stearoyllipoteichoic acid (n=24), linked, D-alanine substituted in the cytosol. Stearoyl-lipoteichoic acid synthesis n=24 unlinked D-alanine substituted, encoded by ICU_RS11745 or ICU_RS17395.
- Stearoyllipoteichoic acid (n=24), linked, unsubstituted + 24 UDP-N-acetyl-alpha-D-glucosamine(2-) <=> 24 H+ + Stearoyllipoteichoic acid (n=24), linked, N-acetyl-D-glucosamine + 24 UDP in the cytosol. stearoyl-lipoteichoic acid synthesis (n=24), linked, N-acetylglucosamine substituted (EC 2.7.8.-), encoded by ICU_RS01535.
- Glycerol 3-phosphate + Tetradecanoyl-CoA (n-C14:0CoA) <=> 1-tetradecanoyl-sn-glycerol 3-phosphate + CoA in the cytosol. Tetradecanoyl-CoA(myristoyl)-glycerol-3-phosphate O-acyltransferase, encoded by (WP_000610881.1 or WP_000587637.1) or (ICU_RS08880 and ICU_RS07765).
- dTDP-4-dehydro-6-deoxy-alpha-D-glucose(2-) => dTDP-4-dehydro-6-deoxy-L-mannose(2-) in the cytosol. DTDP-4-Dehydrorhamnose 3, 5-Epimerase (EC 5.1.3.13), encoded by WP_000869432.1 or ICU_RS18155.
- 24 CDPglycerol + Diglucosyl-1,2 dianteisoheptadecanoylglycerol <=> Anteisoheptadecanoyllipoteichoic acid (n=24), linked, unsubstituted + 24 CMP + 24 H+ in the cytosol. anteisoheptadecanoyl-lipoteichoic acid synthesis (n=24), linked, unsubstituted (EC 2.7.8.12), no gene assigned.
- Anteisoheptadecanoyllipoteichoic acid (n=24), linked, unsubstituted + 24 UDPglucose <=> Anteisoheptadecanoyllipoteichoic acid (n=24), linked, glucose substituted + 24 H+ + 24 UDP in the cytosol. Anteisoheptadecanoyl-lipoteichoic acid synthesis n=24 linked glucose substituted, encoded by ICU_RS24440 or ICU_RS00410.
- Anteisoheptadecanoyllipoteichoic acid (n=24), linked, unsubstituted + 24 D-alanine + 24 ATP => Anteisoheptadecanoyllipoteichoic acid (n=24), linked, D-alanine substituted + 24 AMP + 24 H2O + 24 Diphosphate in the cytosol. Anteisoheptadecanoyl-lipoteichoic acid synthesis n=24 unlinked D-alanine substituted, encoded by ICU_RS11745 or ICU_RS17395.
- Anteisoheptadecanoyllipoteichoic acid (n=24), linked, unsubstituted + 24 UDP-N-acetyl-alpha-D-glucosamine(2-) <=> Anteisoheptadecanoyllipoteichoic acid (n=24), linked, N-acetyl-D-glucosamine + 24 H+ + 24 UDP in the cytosol. anteisoheptadecanoyl-lipoteichoic acid synthesis (n=24), linked, N-acetylglucosamine substituted (EC 2.7.8.-), encoded by ICU_RS01535.
- Myristoyllipoteichoic acid (n=24), linked, unsubstituted + 24 UDPglucose <=> 24 H+ + Myristoyllipoteichoic acid (n=24), linked, glucose substituted + 24 UDP in the cytosol. Myristoyl-lipoteichoic acid synthesis n=24 linked glucose substituted, encoded by ICU_RS24440 or ICU_RS00410.
- Palmitoyllipoteichoic acid (n=24), linked, unsubstituted + 24 UDPglucose <=> 24 H+ + Palmitoyllipoteichoic acid (n=24), linked, glucose substituted + 24 UDP in the cytosol. Palmitoyl-lipoteichoic acid synthesis n=24 linked glucose substituted, encoded by ICU_RS24440 or ICU_RS00410.
- Anteisopentadecanoyllipoteichoic acid (n=24), linked, unsubstituted + 24 UDPglucose <=> Anteisopentadecanoyllipoteichoic acid (n=24), linked, glucose substituted + 24 H+ + 24 UDP in the cytosol. Anteisopentadecanoyl-lipoteichoic acid synthesis n=24 linked glucose substituted, encoded by ICU_RS24440 or ICU_RS00410.
- Isotetradecanoyllipoteichoic acid (n=24), linked, unsubstituted + 24 UDPglucose <=> 24 H+ + Isotetradecanoyllipoteichoic acid (n=24), linked, glucose substituted + 24 UDP in the cytosol. Isotetradecanoyl-lipoteichoic acid synthesis n=24 linked glucose substituted, encoded by ICU_RS00410 or ICU_RS24440.
- Isopentadecanoyllipoteichoic acid (n=24), linked, unsubstituted + 24 UDPglucose <=> 24 H+ + Isopentadecanoyllipoteichoic acid (n=24), linked, glucose substituted + 24 UDP in the cytosol. Isopentadecanoyl-lipoteichoic acid synthesis n=24 linked glucose substituted, encoded by ICU_RS00410 or ICU_RS24440.
- Isohexadecanoyllipoteichoic acid (n=24), linked, unsubstituted + 24 UDPglucose <=> 24 H+ + Isohexadecanoyllipoteichoic acid (n=24), linked, glucose substituted + 24 UDP in the cytosol. Isohexadecanoyl-lipoteichoic acid synthesis n=24 linked glucose substituted, encoded by ICU_RS24440 or ICU_RS00410.
- 24 D-alanine + 24 ATP + Myristoyllipoteichoic acid (n=24), linked, unsubstituted => 24 AMP + 24 H2O + Myristoyllipoteichoic acid (n=24), linked, D-alanine substituted + 24 Diphosphate in the cytosol. Myristoyl-lipoteichoic acid synthesis n=24 unlinked D-alanine substituted, encoded by ICU_RS11745 or ICU_RS17395.
- 24 D-alanine + 24 ATP + Palmitoyllipoteichoic acid (n=24), linked, unsubstituted => 24 AMP + 24 H2O + Palmitoyllipoteichoic acid (n=24), linked, D-alanine substituted + 24 Diphosphate in the cytosol. Palmitoyl-lipoteichoic acid synthesis n=24 unlinked D-alanine substituted, encoded by ICU_RS17395 or ICU_RS11745.
- Anteisopentadecanoyllipoteichoic acid (n=24), linked, unsubstituted + 24 D-alanine + 24 ATP => Anteisopentadecanoyllipoteichoic acid (n=24), linked, D-alanine substituted + 24 AMP + 24 H2O + 24 Diphosphate in the cytosol. Anteisopentadecanoyl-lipoteichoic acid synthesis n=24 unlinked D-alanine substituted, encoded by ICU_RS17395 or ICU_RS11745.
- 24 D-alanine + 24 ATP + Isotetradecanoyllipoteichoic acid (n=24), linked, unsubstituted => 24 AMP + 24 H2O + Isotetradecanoyllipoteichoic acid (n=24), linked, D-alanine substituted + 24 Diphosphate in the cytosol. Isotetradecanoyl-lipoteichoic acid synthesis n=24 unlinked D-alanine substituted, encoded by ICU_RS11745 or ICU_RS17395.
- 24 D-alanine + 24 ATP + Isopentadecanoyllipoteichoic acid (n=24), linked, unsubstituted => 24 AMP + 24 H2O + Isopentadecanoyllipoteichoic acid (n=24), linked, D-alanine substituted + 24 Diphosphate in the cytosol. Isopentadecanoyl-lipoteichoic acid synthesis n=24 unlinked D-alanine substituted, encoded by ICU_RS11745 or ICU_RS17395.
- 24 D-alanine + 24 ATP + Isohexadecanoyllipoteichoic acid (n=24), linked, unsubstituted => 24 AMP + 24 H2O + Isohexadecanoyllipoteichoic acid (n=24), linked, D-alanine substituted + 24 Diphosphate in the cytosol. Isohexadecanoyl-lipoteichoic acid synthesis n=24 unlinked D-alanine substituted, encoded by ICU_RS17395 or ICU_RS11745.
- Myristoyllipoteichoic acid (n=24), linked, unsubstituted + 24 UDP-N-acetyl-alpha-D-glucosamine(2-) <=> 24 H+ + Myristoyllipoteichoic acid (n=24), linked, N-acetyl-D-glucosamine + 24 UDP in the cytosol. myristoyl-lipoteichoic acid synthesis (n=24), linked, N-acetylglucosamine substituted (EC 2.7.8.-), encoded by ICU_RS01535.
- Palmitoyllipoteichoic acid (n=24), linked, unsubstituted + 24 UDP-N-acetyl-alpha-D-glucosamine(2-) <=> 24 H+ + Palmitoyllipoteichoic acid (n=24), linked, N-acetyl-D-glucosamine + 24 UDP in the cytosol. palmitoyl-lipoteichoic acid synthesis (n=24), linked, N-acetylglucosamine substituted (EC 2.7.8.-), encoded by ICU_RS01535.
- Anteisopentadecanoyllipoteichoic acid (n=24), linked, unsubstituted + 24 UDP-N-acetyl-alpha-D-glucosamine(2-) <=> Anteisopentadecanoyllipoteichoic acid (n=24), linked, N-acetyl-D-glucosamine + 24 H+ + 24 UDP in the cytosol. anteisopentadecanoyl-lipoteichoic acid synthesis (n=24), linked, N-acetylglucosamine substituted (EC 2.7.8.-), encoded by ICU_RS01535.
- Isotetradecanoyllipoteichoic acid (n=24), linked, unsubstituted + 24 UDP-N-acetyl-alpha-D-glucosamine(2-) <=> 24 H+ + Isotetradecanoyllipoteichoic acid (n=24), linked, N-acetyl-D-glucosamine + 24 UDP in the cytosol. isotetradecanoyl-lipoteichoic acid synthesis (n=24), linked, N-acetylglucosamine substituted (EC 2.7.8.-), encoded by ICU_RS01535.
- Isopentadecanoyllipoteichoic acid (n=24), linked, unsubstituted + 24 UDP-N-acetyl-alpha-D-glucosamine(2-) <=> 24 H+ + Isopentadecanoyllipoteichoic acid (n=24), linked, N-acetyl-D-glucosamine + 24 UDP in the cytosol. isopentadecanoyl-lipoteichoic acid synthesis (n=24), linked, N-acetylglucosamine substituted (EC 2.7.8.-), encoded by ICU_RS01535.
- Isohexadecanoyllipoteichoic acid (n=24), linked, unsubstituted + 24 UDP-N-acetyl-alpha-D-glucosamine(2-) <=> 24 H+ + Isohexadecanoyllipoteichoic acid (n=24), linked, N-acetyl-D-glucosamine + 24 UDP in the cytosol. isohexadecanoyl-lipoteichoic acid synthesis (n=24), linked, N-acetylglucosamine substituted (EC 2.7.8.-), encoded by ICU_RS01535.
- H+ + NADPH + UDP-N-acetyl-3-O-(1-carboxyvinyl)-D-glucosamine => NADP+ + UDP-N-acetylmuramate in the cytosol. UDP-N-acetylenolpyruvoylglucosamine reductase (EC 1.1.1.158), encoded by WP_001057108.1 or ICU_RS16075 or WP_000946320.1 or ICU_RS07480 or ICU_RS02010 or WP_000437056.1.
- L-alanine + ATP + UDP-N-acetylmuramate => ADP + H+ + phosphate + UDP-N-acetylmuramoyl-L-alanine in the cytosol. UDP-N-acetylmuramoyl-L-alanine synthetase (EC 6.3.2.8), encoded by ICU_RS03740 or WP_000012505.1.
- ATP + D-Glutamate + UDP-N-acetylmuramoyl-L-alanine => ADP + H+ + phosphate + UDP-N-acetylmuramoyl-L-alanyl-D-glutamate in the cytosol. UDP-N-acetylmuramoyl-L-alanyl-D-glutamate synthetase (EC 6.3.2.9), encoded by WP_000860134.1 or ICU_RS07465.
- ATP + L-lysine + UDP-N-acetylmuramoyl-L-alanyl-D-glutamate <=> ADP + H+ + phosphate + UDP-N-acetylmuramoyl-L-alanyl-alpha-D-glutamyl-L-lysine in the cytosol. UDP-N-acetylmuramoyl-L-alanyl-D-glutamate:L-lysine ligase, encoded by ICU_RS05715 or WP_000656857.1 or WP_000424199.1.
- meso-2,6-Diaminoheptanedioate + ATP + UDP-N-acetylmuramoyl-L-alanyl-D-glutamate => ADP + H+ + phosphate + UDP-N-acetylmuramoyl-L-alanyl-D-gamma-glutamyl-meso-2,6-diaminopimelate in the cytosol. UDP-N-acetylmuramoyl-L-alanyl-D-glutamyl-meso-2,6-diaminopimelate synthetase (EC 6.3.2.13), encoded by ICU_RS07455.
- D-Alanyl-D-alanine + ATP + UDP-N-acetylmuramoyl-L-alanyl-D-gamma-glutamyl-meso-2,6-diaminopimelate => ADP + H+ + phosphate + UDP-N-acetylmuramoyl-L-alanyl-D-glutamyl-meso-2,6-diaminopimeloyl-D-alanyl-D-alanine in the cytosol. UDP-N-acetylmuramoyl-L-alanyl-D-glutamyl-meso-2,6-diaminopimeloyl-D-alanyl-D-alanine synthetase (EC 6.3.2.15), encoded by ICU_RS12910 or ICU_RS15250.
- Farnesyl diphosphate + 8 Isopentenyl diphosphate => 8 Diphosphate + Undecaprenyl diphosphate in the cytosol. Undecaprenyl diphosphate synthase (EC 2.5.1.31), encoded by ICU_RS07915.
- 2-Octaprenyl-6-methoxy-1,4-benzoquinone + S-Adenosyl-L-methionine => 2-Octaprenyl-3-methyl-6-methoxy-1,4-benzoquinone + S-Adenosyl-L-homocysteine + H+ in the cytosol. URFGTT (EC 2.1.1.-), encoded by 1053179.3.2888_13.peg or 1053179.3.3380_13.peg.